Serine Biosynthesis in Escherichia coli K-12
Subsystem of Escherichia_coli_K12_SEED_model (yw595/SEED), a genome-scale metabolic model of Escherichia coli K-12. It holds 3 reactions and 3 genes.

1. 3-Phospho-D-glycerate:NAD+ 2-oxidoreductase, EC 1.1.1.95
   NAD + 3-Phosphoglycerate <-> NADH + H+ + 3-Phosphonooxypyruvate  (cytosol)
   Genes: peg.2864

2. 3-Phosphoserine:2-oxoglutarate aminotransferase, EC 2.6.1.52
   2-Oxoglutarate + phosphoserine <-> L-Glutamate + 3-Phosphonooxypyruvate  (cytosol)
   Genes: peg.892

3. L-O-Phosphoserine phosphohydrolase, EC 3.1.3.3
   H2O + phosphoserine -> Phosphate + L-Serine + H+  (cytosol)
   Genes: peg.4296

Genes: peg.2864, peg.892, peg.4296